AGORA2 Campylobacter coli RM2228: Cholesterol metabolism
Organism: Campylobacter coli RM2228
4 reactions and 3 genes.

reaction | equation | compartment | EC | gene rule | PMID
DMATT: Dimethylallyltranstransferase | Dimethylallyl diphosphate + Isopentenyl diphosphate -> Geranyl diphosphate + Diphosphate | cytosol | 2.5.1.1 | unknown gene and CCO_RS05895 and unknown genes | -
GRTT: Geranyltranstransferase | Geranyl diphosphate + Isopentenyl diphosphate -> Farnesyl diphosphate + Diphosphate | cytosol | 2.5.1.10 | (unknown gene and CCO_RS05895 and unknown genes or CCO_RS05895 | -
FT: Farnesyltranstransferase (Trans, Trans, Cis-Geranylgeranyl Diphosphate-Generating) | Farnesyl diphosphate + Isopentenyl diphosphate -> Diphosphate + trans,trans,cis-Geranylgeranyl diphosphate | cytosol | 2.5.1.- | CCO_RS00560 | -
SQLE: Squalene epoxidase (nad[c]) | proton + Nicotinamide adenine dinucleotide - reduced + O2 + squalene -> (S)-2,3-epoxysqualene + Water + Nicotinamide adenine dinucleotide | cytosol | - | sodB | -

Genes: CCO_RS05895, CCO_RS00560, sodB